Peptide metabolism in Propionibacterium freudenreichii subsp shermanii CIRM BIA1
Subsystem of AGORA2 Propionibacterium freudenreichii subsp shermanii CIRM BIA1, a genome-scale metabolic model of Propionibacterium freudenreichii subsp shermanii CIRM BIA1, version 2.01. It holds 18 reactions and 4 genes.
Reactions are grouped by the subsystem they have in other AGORA2 strains.

1. Hydrolysis of L-alanyl-L-aspartate (ALAASP1c), EC 3.4.11.23
   L-alanyl-L-aspartate + Water <-> L-alanine + L-aspartate  (cytoplasm)
   Genes: g.3231.peg.20 or g.3231.peg.2175 or g.3231.peg.1232 or g.3231.peg.348

2. Hydrolysis of L-alanyl-L-glutamine (ALAGLN1c), EC 3.4.11.23
   L-alanyl-L-glutamine + Water <-> L-alanine + L-glutamine  (cytoplasm)
   Genes: g.3231.peg.20 or g.3231.peg.2175 or g.3231.peg.1232 or g.3231.peg.348

3. Hydrolysis of L-alanyl-L-glutamate (ALAGLU1c), EC 3.4.11.23
   L-alanyl-L-glutamate + Water <-> L-alanine + L-glutamate  (cytoplasm)
   Genes: g.3231.peg.20 or g.3231.peg.2175 or g.3231.peg.1232 or g.3231.peg.348

4. Hydrolysis of L-alanylglycine (ALAGLY1c), EC 3.4.11.23
   L-alanylglycine + Water <-> L-alanine + Glycine  (cytoplasm)
   Genes: g.3231.peg.20 or g.3231.peg.2175 or g.3231.peg.1232 or g.3231.peg.348

5. Hydrolysis of L-alanyl-L-histidine (ALAHIS1c), EC 3.4.11.23
   L-alanyl-L-histidine + Water <-> L-alanine + L-histidine  (cytoplasm)
   Genes: g.3231.peg.20 or g.3231.peg.2175 or g.3231.peg.1232 or g.3231.peg.348

6. Hydrolysis of L-alanyl-L-leucine (ALALEU1c), EC 3.4.11.23
   L-alanyl-L-leucine + Water <-> L-alanine + L-leucine  (cytoplasm)
   Genes: g.3231.peg.20 or g.3231.peg.2175 or g.3231.peg.1232 or g.3231.peg.348

7. Hydrolysis of L-alanyl-L-threonine (ALATHR1c), EC 3.4.11.23
   L-alanyl-L-threonine + Water <-> L-alanine + L-threonine  (cytoplasm)
   Genes: g.3231.peg.20 or g.3231.peg.2175 or g.3231.peg.1232 or g.3231.peg.348

8. Hydrolysis of L-methionyl-L-alanine (METALA1c), EC 3.4.11.23
   Water + L-methionyl-L-alanine <-> L-alanine + L-methionine  (cytoplasm)
   Genes: g.3231.peg.20 or g.3231.peg.1232 or g.3231.peg.348 or g.3231.peg.2175

9. Hydrolysis of Glycyl-L-methionine (GLYMET1c), EC 3.4.11.23
   Glycyl-L-methionine + Water <-> Glycine + L-methionine  (cytoplasm)
   Genes: g.3231.peg.20 or g.3231.peg.2175 or g.3231.peg.1232 or g.3231.peg.348

10. Hydrolysis of Glycyl-L-asparagine (GLYASN1c), EC 3.4.11.23
   Glycyl-L-asparagine + Water <-> L-asparagine + Glycine  (cytoplasm)
   Genes: g.3231.peg.20 or g.3231.peg.2175 or g.3231.peg.1232 or g.3231.peg.348

11. Hydrolysis of Glycyl-L-aspartate (GLYASP1c), EC 3.4.11.23
   Glycyl-L-aspartate + Water <-> L-aspartate + Glycine  (cytoplasm)
   Genes: g.3231.peg.20 or g.3231.peg.2175 or g.3231.peg.1232 or g.3231.peg.348

12. Hydrolysis of Glycyl-L-glutamine (GLYGLN1c), EC 3.4.11.23
   Glycyl-L-glutamine + Water <-> L-glutamine + Glycine  (cytoplasm)
   Genes: g.3231.peg.20 or g.3231.peg.2175 or g.3231.peg.1232 or g.3231.peg.348

13. Hydrolysis of Glycyl-L-glutamate (GLYGLU1c), EC 3.4.11.23
   Glycyl-L-glutamate + Water <-> L-glutamate + Glycine  (cytoplasm)
   Genes: g.3231.peg.20 or g.3231.peg.2175 or g.3231.peg.1232 or g.3231.peg.348

14. Hydrolysis of Glycylleucine (GLYLEUHYDROc), EC 3.4.11.2
   Glycylleucine + Water <-> Glycine + L-leucine  (cytoplasm)
   Genes: g.3231.peg.20 or g.3231.peg.2175 or g.3231.peg.1232 or g.3231.peg.348

15. Hydrolysis of Glycylphenylalanine (GLYPHEHYc), EC 3.4.11.2
   Glycylphenylalanine + Water <-> Glycine + L-phenylalanine  (cytoplasm)
   Genes: g.3231.peg.20 or g.3231.peg.2175 or g.3231.peg.1232 or g.3231.peg.348

16. Hydrolysis of Prolylglycine (GLYPROPRO1c), EC 3.4.13.18
   Glycylproline + Water <-> Glycine + L-proline  (cytoplasm)
   Genes: g.3231.peg.20 or g.3231.peg.2175 or g.3231.peg.1232 or g.3231.peg.348

17. Hydrolysis of Glycyl-L-tyrosine (GLYTYR1c), EC 3.4.11.23
   Glycyl-L-tyrosine + Water <-> Glycine + L-tyrosine  (cytoplasm)
   Genes: g.3231.peg.20 or g.3231.peg.2175 or g.3231.peg.1232 or g.3231.peg.348

18. Gly-Cys aminopeptidase (AMPTASEGC)
   Gly-Cys + Water -> L-cysteine + Glycine  (cytoplasm)
   Genes: g.3231.peg.20 or g.3231.peg.2175 or g.3231.peg.1232 or g.3231.peg.348